One subsystem of Mergem of iABA974 (mergem v1.1.0) (AzizBenA/iABA974_SoF1_GEM), a genome-scale metabolic model of an organism or community that the file does not name: 2 reactions.
The model file names no subsystems; reactions are grouped by the subsystem or pathway that their identifiers have in BiGG, VMH, KEGG or MetaCyc, so a group may be only a fragment of its pathway.

Boundary reactions, extracellular space, closed by default: H+; NMN.

Subsystem: Transport, Nuclear